YT_bin_39_pep (JianfengLiu1/Biohydrogen_GEMs_iMeta): Aromatic Compound degradation
Organism: an organism or community that the file does not name
5 reactions and 1 gene.
The model file names no subsystems; reactions are grouped by the subsystem or pathway that their identifiers have in BiGG, VMH, KEGG or MetaCyc, so a group may be only a fragment of its pathway.

reaction | equation | compartment | EC | gene rule | PMID
4-hydroxybenzoate--coenzyme A ligase | 4-Hydroxybenzoate + ATP + CoA -> 4 hydroxybenoyl CoA + AMP + Diphosphate | cytosol | 6.2.1.27 | - | -
Succinyl:4-hydroxybenzoate CoA transferase | 4-Hydroxybenzoate + Succinyl-CoA <-> 4 hydroxybenoyl CoA + Succinate | cytosol | - | YT_bin_39_GM001274 | -
4-hydroxybenzoylCoA reducatse | Ferredoxin (reduced form 4:2) + 4 hydroxybenoyl CoA + 6 H+ -> Ferredoxin (oxidized form 4:2) + Benzoyl-CoA + H2O | cytosol | - | - | -
Benzoylsuccinyl-CoA thiolase | CoA + 4 H+ + O-Succinylbenzoyl-CoA <-> Benzoyl-CoA + Succinyl-CoA | cytosol | - | - | -
Succinyl:benzoate CoA transferase | Benzoate + 4 H+ + Succinyl-CoA <-> Benzoyl-CoA + Succinate | cytosol | - | YT_bin_39_GM001274 | -